One subsystem of AGORA2 Streptococcus mutans SF12, a genome-scale metabolic model of Streptococcus mutans SF12, version 2.01: 10 reactions and 1 gene.

1. adenosylcobyric acid synthase (glutamine-hydrolysing), EC 6.3.5.10
   Adenosyl cobyrinate diamide + 4 ATP + 4 L-glutamine + 4 H2O → adenosyl-cobyric acid + 4 ADP + 4 L-glutamate + 4 H+ + 4 phosphate  (cytosol)
   Genes: 857102.3.312.peg

2. Cobinamide adenyltransferase, EC 2.5.1.17
   ATP + Cobinamide + H+ ⇌ Adenosyl cobinamide + triphosphate(5-)  (cytosol)

3. Adenosyl cobinamide kinase, EC 2.7.1.156
   Adenosyl cobinamide + ATP → Adenosyl cobinamide phosphate + ADP + H+  (cytosol)

4. Adenosyl cobinamide phosphate guanyltransferase, EC 2.7.1.156
   Adenosyl cobinamide phosphate + GTP + H+ → Adenosine-GDP-cobinamide + Diphosphate  (cytosol)

5. Adenosylcobalamin 5-phosphate synthase, EC 3.1.3.73
   Adenosine-GDP-cobinamide + N1-(alpha-D-ribosyl)-5,6-dimethylbenzimidazole → Adenosylcobalamin + GMP + H+  (cytosol)

6. protoporphyrinogen oxidase (anaerobic), EC 1.3.3.4
   3 Fumarate + Protoporphyrinogen IX → Protoporphyrin + 3 Succinate  (cytosol)

7. alpha-ribazole 5-phosphate phosphatase, EC 3.1.3.-
   N1-(5-Phospho-alpha-D-ribosyl)-5,6-dimethylbenzimidazole + H2O → phosphate + N1-(alpha-D-ribosyl)-5,6-dimethylbenzimidazole  (cytosol)

8. uroporphyrinogen methyltransferase, EC 2.1.1.107
   2 S-Adenosyl-L-methionine + Uroporphyrinogen III → 2 S-Adenosyl-L-homocysteine + dihydrosirohydrochlorin + H+  (cytosol)

9. sirohydrochlorin dehydrogenase (NAD), EC 1.3.1.76, 2.1.1.107
   dihydrosirohydrochlorin + NAD+ → H+ + NADH + sirohydrochlorin  (cytosol)

10. sirohydrochlorin ferrochelatase, EC 2.1.1.107, 1.3.1.76, 4.99.1.4
   Fe2+ + sirohydrochlorin → 3 H+ + Siroheme  (cytosol)

Subsystem: Vitamin B12 metabolism